Transport, Outer Membrane in an organism or community that the file does not name
Subsystem of C_saccharolyticum (behzadk/ParaGEM), a genome-scale metabolic model of an organism or community that the file does not name. It holds 8 reactions and 2 genes.
The model file names no subsystems; reactions are grouped by the subsystem or pathway that their identifiers have in BiGG, VMH, KEGG or MetaCyc, so a group may be only a fragment of its pathway.

1. Arsenate transporter (extracellular to periplasm) (ASO4tex)
   Arsenate [extracellular space] <-> Arsenate [periplasm]
   Genes: ADL05984_1

2. Fe-enterobactin transport via ton system (extracellular) (FEENTERtonex)
   Fe-enterobactin [extracellular space] + H+ [periplasm] -> H+ [cytosol] + Fe-enterobactin [periplasm]

3. Guanine transport via diffusion (extracellular to periplasm) (GUAtex)
   Guanine [extracellular space] <-> Guanine [periplasm]
   Genes: ADL05984_1

4. 4-hydroxyphenylacetate transport via diffusion (extracellular to periplasm) (HPAtex)
   4-Hydroxyphenylacetate [extracellular space] <-> 4-Hydroxyphenylacetate [periplasm]
   Genes: ADL03078_1

5. Isobutyrate transport via diffusion (extracellular to periplasm) (IBTtex)
   Isobutyrate [extracellular space] <-> Isobutyrate [periplasm]
   Genes: ADL05984_1

6. Oxalate:Formate antiporter (extracellular to periplasm) (OXFOtex)
   Oxalate [extracellular space] <-> Oxalate [periplasm]
   Genes: ADL05984_1

7. Protoheme transport irreversible out via diffusion (periplasm to extracellular) (PHEMEtiex)
   Protoheme [periplasm] -> Protoheme [extracellular space]

8. Toluene  outer membrane porin transport (TOLtex)
   Toluene [extracellular space] <-> Toluene [periplasm]
   Genes: ADL05984_1

Genes: ADL05984_1, ADL03078_1